gapfilled_Bifidobacterium adolescentis_atcc_15703 (hariszaf/metabolic_toy_model): Carbon fixation in photosynthetic organisms
Organism: an organism or community that the file does not name
3 reactions and 3 genes.
The model file names no subsystems; reactions are grouped by the subsystem or pathway that their identifiers have in BiGG, VMH, KEGG or MetaCyc, so a group may be only a fragment of its pathway.

1. D-Fructose 6-phosphate:D-glyceraldehyde-3-phosphate glycolaldehyde transferase, EC 2.2.1.1
   D-fructose-6-phosphate + Glyceraldehyde3-phosphate ⇌ D-Xylulose5-phosphate + D-Erythrose4-phosphate  (cytosol)
   Genes: ENSB:H0qfFBmbGXNYs72

2. Sedoheptulose 1,7-bisphosphate D-glyceraldehyde-3-phosphate-lyase, EC 4.1.2.-, 4.1.2.13
   Sedoheptulose 1,7-bisphosphate ⇌ Glycerone-phosphate + D-Erythrose4-phosphate  (cytosol)
   Genes: ENSB:q1XqUFoxjTN5OoQ

3. D-fructose-6-phosphate D-erythrose-4-phosphate-lyase (adding phosphate; acetyl-phosphate-forming), EC 4.1.2.22
   Phosphate + D-fructose-6-phosphate → H2O + Acetylphosphate + D-Erythrose4-phosphate  (cytosol)
   Genes: ENSB:mIvfcS1aUXBahHB